Reactions with no subsystem in an organism or community that the file does not name (part 7 of 8)
Subsystem of Model Exported from COBRA Toolbox (pwendering/COMMIT), a genome-scale metabolic model of an organism or community that the file does not name. It holds 1624 reactions and 662 genes.

1236. MNXR95643_c
   CO2 + 5-amino-1-(5-phospho-D-ribosyl)imidazole + H2O + ATP -> 2 H+ + 5-amino-1-(5-phospho-D-ribosyl)imidazole-4-carboxylate + ADP + Phosphate  (cytosol)
   Genes: Soil773|Soil773.peg.1605

1237. MNXR112343_c
   UDP-N-acetylmuramoyl-L-alanyl-D-glutamyl-meso-2,6-diaminopimeloyl-D-alanyl-D-alanine + H2O -> D-Alanine + UDP-N-acetylmuramoyl-L-alanyl-γ-D-glutamyl-meso-2,6-diaminopimeloyl-D-alanine  (cytosol)
   Genes: Soil773|Soil773.peg.1982 or Soil773|Soil773.peg.2126

1238. MNXR123132_c
   H2O + UDP-N-acetylmuramoyl-L-alanyl-γ-D-glutamyl-meso-2,6-diaminopimeloyl-D-alanine -> UDP-N-acetylmuramoyl-L-alanyl-D-gamma-glutamyl-meso-2,6-diaminopimelate + D-Alanine  (cytosol)
   Genes: Soil773|Soil773.peg.1756

1239. MNXR136005_c
   ATP + L-alanine-D-glutamate-meso-2,6-diaminoheptanedioate + UDP-N-acetylmuramate -> H+ + UDP-N-acetylmuramoyl-L-alanyl-D-gamma-glutamyl-meso-2,6-diaminopimelate + ADP + Phosphate  (cytosol)
   Genes: Soil773|Soil773.peg.3308

1240. MNXR105117_c
   ATP + L-alanine-D-glutamate-meso-2,6-diaminoheptanedioate-D-alanine + UDP-N-acetylmuramate -> H+ + ADP + Phosphate + UDP-N-acetylmuramoyl-L-alanyl-D-gamma-glutamyl-meso-2,6-diaminopimelate-D-alanine  (cytosol)
   Genes: Soil773|Soil773.peg.3308

1241. MNXR136006_c
   H2O + UDP-N-acetylmuramoyl-L-alanyl-D-gamma-glutamyl-meso-2,6-diaminopimelate-D-alanine -> UDP-N-acetylmuramoyl-L-alanyl-D-gamma-glutamyl-meso-2,6-diaminopimelate + D-Alanine  (cytosol)
   Genes: Soil773|Soil773.peg.1756

1242. MNXR99388_c
   3 H+ + Malonyl-[acyl-carrier protein] + 2 Nicotinamide adenine dinucleotide phosphate - reduced + Decanoyl-ACP (n-C10:0ACP) -> CO2 + H2O + 2 Nicotinamide adenine dinucleotide phosphate + Dodecanoyl-ACP (n-C12:0ACP) + Acyl carrier protein  (cytosol)
   Genes: (Soil773|Soil773.peg.1462 and Soil773|Soil773.peg.2585) or (Soil773|Soil773.peg.1462 and Soil773|Soil773.peg.935)

1243. MNXR101327_c
   H+ + Malonyl-[acyl-carrier protein] -> Acetyl-ACP + CO2  (cytosol)
   Genes: Soil773|Soil773.peg.1224 or Soil773|Soil773.peg.1535 or Soil773|Soil773.peg.3613 or Soil773|Soil773.peg.3756

1244. MNXR100912_c
   H+ + 2 Acetyl-ACP + 2 Malonyl-[acyl-carrier protein] -> 6 Acetoacetyl-ACP + CO2  (cytosol)
   Genes: Soil773|Soil773.peg.1224 or Soil773|Soil773.peg.3751

1245. MNXR109248_c
   H+ + Malonyl-[acyl-carrier protein] + Hexanoyl ACP -> CO2 + 3-Oxooctanoyl-[acyl-carrier protein] + Acyl carrier protein  (cytosol)
   Genes: Soil773|Soil773.peg.3885 or (Soil773|Soil773.peg.3756 and Soil773|Soil773.peg.1535) or Soil773|Soil773.peg.3751 or Soil773|Soil773.peg.1224

1246. MNXR115237_c
   H+ + Malonyl-[acyl-carrier protein] + a 2,3,4-saturated fatty acyl-[acp] -> CO2 + Acyl carrier protein + a 3-oxoacyl-[acp]  (cytosol)
   Genes: Soil773|Soil773.peg.1535

1247. MNXR107713_c
   H+ + Nicotinamide adenine dinucleotide phosphate - reduced + a 3-oxoacyl-[acp] -> Nicotinamide adenine dinucleotide phosphate + (3R)-3-Hydroxyacyl-[acyl-carrier protein]  (cytosol)
   Genes: Soil773|Soil773.peg.3616 or Soil773|Soil773.peg.3753

1248. MNXR113571_c
   (3R)-3-Hydroxyacyl-[acyl-carrier protein] -> H2O + TRANS-D2-ENOYL-ACP  (cytosol)
   Genes: Soil773|Soil773.peg.1225 or Soil773|Soil773.peg.2953

1249. MNXR115858_c
   H+ + Nicotinamide adenine dinucleotide - reduced + TRANS-D2-ENOYL-ACP -> Nicotinamide adenine dinucleotide + a 2,3,4-saturated fatty acyl-[acp]  (cytosol)
   Genes: Soil773|Soil773.peg.2911

1250. MNXR115859_c
   H+ + Nicotinamide adenine dinucleotide phosphate - reduced + TRANS-D2-ENOYL-ACP -> Nicotinamide adenine dinucleotide phosphate + a 2,3,4-saturated fatty acyl-[acp]  (cytosol)
   Genes: Soil773|Soil773.peg.2476 or Soil773|Soil773.peg.718 or Soil773|Soil773.peg.1331 or Soil773|Soil773.peg.2223

1251. MNXR109245_c
   H+ + Malonyl-[acyl-carrier protein] + Butyryl ACP -> CO2 + 3-Oxohexanoyl-[acyl-carrier protein] + Acyl carrier protein  (cytosol)
   Genes: Soil773|Soil773.peg.1535

1252. MNXR109251_c
   H+ + Malonyl-[acyl-carrier protein] + Octanoyl ACP -> CO2 + 3-Oxodecanoyl-[acyl-carrier protein] + Acyl carrier protein  (cytosol)
   Genes: Soil773|Soil773.peg.1535

1253. MNXR109254_c
   H+ + Decanoyl ACP + Malonyl-[acyl-carrier protein] -> CO2 + 3-Oxododecanoyl-[acyl-carrier protein] + Acyl carrier protein  (cytosol)
   Genes: Soil773|Soil773.peg.1535

1254. MNXR109257_c
   H+ + Malonyl-[acyl-carrier protein] + Myristoyl ACP -> CO2 + 3-Oxohexadecanoyl-[acyl-carrier protein] + Acyl carrier protein  (cytosol)
   Genes: Soil773|Soil773.peg.1535

1255. MNXR103260_c
   H2O + O-Phospho-L-serine -> L-Serine + Phosphate  (cytosol)
   Genes: Soil773|Soil773.peg.1171

1256. MNXR97816_c
   5,6-dihydrouracil + Nicotinamide adenine dinucleotide <-> H+ + Nicotinamide adenine dinucleotide - reduced + Uracil  (cytosol)
   Genes: Soil773|Soil773.peg.3414

1257. MNXR101448_c
   Nicotinamide adenine dinucleotide - reduced + 2-C-methyl-D-erythritol 2,4-cyclodiphosphate -> H2O + 1-hydroxy-2-methyl-2-(E)-butenyl 4-diphosphate + Nicotinamide adenine dinucleotide  (cytosol)
   Genes: Soil773|Soil773.peg.3905

1258. MNXR101449_c
   H+ + 2-C-methyl-D-erythritol 2,4-cyclodiphosphate + Ferredoxin (reduced form 4:2) -> Ferredoxin (oxidized form 4:2) + H2O + 1-hydroxy-2-methyl-2-(E)-butenyl 4-diphosphate  (cytosol)
   Genes: Soil773|Soil773.peg.3905

1259. MNXR101451_c
   2-C-methyl-D-erythritol 2,4-cyclodiphosphate + Nicotinamide adenine dinucleotide phosphate - reduced -> H2O + Nicotinamide adenine dinucleotide phosphate + 1-hydroxy-2-methyl-2-(E)-butenyl 4-diphosphate  (cytosol)
   Genes: Soil773|Soil773.peg.3905

1260. MNXR112205_c
   H+ + 2-C-methyl-D-erythritol 2,4-cyclodiphosphate + 4 Reducedferredoxin -> H2O + 1-hydroxy-2-methyl-2-(E)-butenyl 4-diphosphate + 4 Oxidizedferredoxin  (cytosol)
   Genes: Soil773|Soil773.peg.3905

1261. MNXR138955_c
   4 H+ + O2 + 4 Ferrocytochrome C <-> 2 H2O + 4 Ferricytochrome c C42H52FeN8O6S2  (cytosol)
   Genes: Soil773|Soil773.peg.2250 or Soil773|Soil773.peg.2024 or Soil773|Soil773.peg.2249 or Soil773|Soil773.peg.2022 or Soil773|Soil773.peg.2021 or Soil773|Soil773.peg.2247

1262. MNXR140037_c
   4 H+ + O2 + 8 Ferrocytochrome C -> 2 H2O + 4 Cytochromes-C-Oxidized  (cytosol)
   Genes: Soil773|Soil773.peg.2247 or Soil773|Soil773.peg.2249 or Soil773|Soil773.peg.2250

1263. MNXR140125_c
   2 H+ + 2 Nitric oxide + 4 Ferrocytochrome C <-> H2O + Nitrous oxide + 2 Cytochromes-C-Oxidized  (cytosol)
   Genes: Soil773|Soil773.peg.1215

1264. MNXR136759_c
   2 NO + Quinol <-> H2O + Nitrous oxide + Chinone  (cytosol)
   Genes: Soil773|Soil773.peg.1215

1265. MNXR109419_c
   H+ + Nicotinamide adenine dinucleotide phosphate - reduced + Chinone <-> 2 Quinol + Nicotinamide adenine dinucleotide phosphate  (cytosol)
   Genes: Soil773|Soil773.peg.472

1266. MNXR102377_c
   3'-Phosphoadenylyl sulfate + Glutaredoxin (reduced) -> 2 H+ + Sulfite + Adenosine 3',5'-bisphosphate + Glutaredoxin (oxidized)  (cytosol)
   Genes: Soil773|Soil773.peg.1010 or Soil773|Soil773.peg.1602 or Soil773|Soil773.peg.3856 or (Soil773|Soil773.peg.1010 and Soil773|Soil773.peg.3856) or (Soil773|Soil773.peg.1602 and Soil773|Soil773.peg.3856)

1267. MNXR104061_c
   ADP + Glutaredoxin (reduced) -> H2O + DADP + Glutaredoxin (oxidized)  (cytosol)
   Genes: Soil773|Soil773.peg.1010 or Soil773|Soil773.peg.1602

1268. MNXR104063_c
   GDP + Glutaredoxin (reduced) -> H2O + DGDP + Glutaredoxin (oxidized)  (cytosol)
   Genes: Soil773|Soil773.peg.1010 or Soil773|Soil773.peg.1602

1269. MNXR104067_c
   UDP + Glutaredoxin (reduced) -> H2O + DUDP + Glutaredoxin (oxidized)  (cytosol)
   Genes: Soil773|Soil773.peg.1010 or Soil773|Soil773.peg.1602

1270. MNXR97143_c
   LL-2,6-Diaminoheptanedioate <-> Meso-2,6-Diaminoheptanedioate  (cytosol)
   Genes: Soil773|Soil773.peg.2535

1271. MNXR97141_c
   H+ + Meso-2,6-Diaminoheptanedioate -> CO2 + L-Lysine  (cytosol)
   Genes: Soil773|Soil773.peg.1811 or Soil773|Soil773.peg.47

1272. MNXR101258_c
   O2 + L-Lysine -> H+ + CO2 + H2O + 5-Aminopentanamide  (cytosol)

1273. MNXR95868_c
   H2O + 5-Aminopentanamide -> Ammonium + 5-Aminopentanoate  (cytosol)
   Genes: Soil773|Soil773.peg.3834

1274. MNXR101263_c
   L-Lysine <-> D-Lysine  (cytosol)

1275. MNXR122163_c
   H2O + O2 + D-Lysine -> Ammonium + Hydrogen peroxide + 6-Amino-2-oxohexanoate  (cytosol)
   Genes: Soil773|Soil773.peg.1466

1276. MNXR101256_c
   H+ + L-Lysine -> CO2 + Cadaverine  (cytosol)
   Genes: Soil773|Soil773.peg.1902

1277. MNXR100789_c
   Isocitrate -> Succinate + Glyoxylate  (cytosol)
   Genes: Soil773|Soil773.peg.3602

1278. MNXR100782_c
   Nicotinamide adenine dinucleotide + Isocitrate -> Nicotinamide adenine dinucleotide - reduced + CO2 + 2-Oxoglutarate  (cytosol)
   Genes: Soil773|Soil773.peg.1008

1279. MNXR105340_c
   Nicotinamide adenine dinucleotide phosphate + Isocitrate <-> H+ + Oxalosuccinate + Nicotinamide adenine dinucleotide phosphate - reduced  (cytosol)
   Genes: Soil773|Soil773.peg.70

1280. MNXR105305_c
   H+ + Oxalosuccinate -> CO2 + 2-Oxoglutarate  (cytosol)
   Genes: Soil773|Soil773.peg.70

1281. MNXR123084_c
   D-threo-isocitrate + Nicotinamide adenine dinucleotide phosphate <-> H+ + Oxalosuccinate + Nicotinamide adenine dinucleotide phosphate - reduced  (cytosol)
   Genes: Soil773|Soil773.peg.70

1282. MNXR95386_c
   Citrate <-> H2O + Cis-Aconitate  (cytosol)
   Genes: Soil773|Soil773.peg.1363 or Soil773|Soil773.peg.1364

1283. MNXR115664_c
   H2O + Cis-Aconitate <-> D-threo-isocitrate  (cytosol)
   Genes: Soil773|Soil773.peg.1364

1284. MNXR115984_c
   D-threo-isocitrate + Nicotinamide adenine dinucleotide -> Nicotinamide adenine dinucleotide - reduced + CO2 + 2-Oxoglutarate  (cytosol)
   Genes: Soil773|Soil773.peg.1008

1285. MNXR118496_c
   Citrate <-> D-threo-isocitrate  (cytosol)
   Genes: Soil773|Soil773.peg.1364 or Soil773|Soil773.peg.1363

1286. MNXR109255_c
   2 Myristoyl ACP + Nicotinamide adenine dinucleotide <-> H+ + Nicotinamide adenine dinucleotide - reduced + 2 Trans-Tetradec-2-enoyl-[acyl-carrier protein]  (cytosol)
   Genes: Soil773|Soil773.peg.2911

1287. MNXR109256_c
   Nicotinamide adenine dinucleotide phosphate + 2 Myristoyl ACP <-> H+ + 2 Trans-Tetradec-2-enoyl-[acyl-carrier protein] + Nicotinamide adenine dinucleotide phosphate - reduced  (cytosol)
   Genes: Soil773|Soil773.peg.2476 or Soil773|Soil773.peg.718 or Soil773|Soil773.peg.1331 or Soil773|Soil773.peg.2223

1288. MNXR109252_c
   2 Decanoyl ACP + Nicotinamide adenine dinucleotide <-> H+ + Nicotinamide adenine dinucleotide - reduced + Trans-Dec-2-enoyl-[acyl-carrier protein]  (cytosol)
   Genes: Soil773|Soil773.peg.2911

1289. MNXR109253_c
   2 Decanoyl ACP + Nicotinamide adenine dinucleotide phosphate <-> H+ + Trans-Dec-2-enoyl-[acyl-carrier protein] + Nicotinamide adenine dinucleotide phosphate - reduced  (cytosol)
   Genes: Soil773|Soil773.peg.2476 or Soil773|Soil773.peg.718 or Soil773|Soil773.peg.1331 or Soil773|Soil773.peg.2223

1290. MNXR109249_c
   Nicotinamide adenine dinucleotide + 2 Octanoyl ACP <-> H+ + Nicotinamide adenine dinucleotide - reduced + 2 Trans-Oct-2-enoyl-[acyl-carrier protein]  (cytosol)
   Genes: Soil773|Soil773.peg.2911

1291. MNXR109250_c
   Nicotinamide adenine dinucleotide phosphate + 2 Octanoyl ACP <-> H+ + 2 Trans-Oct-2-enoyl-[acyl-carrier protein] + Nicotinamide adenine dinucleotide phosphate - reduced  (cytosol)
   Genes: Soil773|Soil773.peg.2476 or Soil773|Soil773.peg.718 or Soil773|Soil773.peg.1331 or Soil773|Soil773.peg.2223

1292. MNXR109246_c
   2 Hexanoyl ACP + Nicotinamide adenine dinucleotide <-> H+ + Nicotinamide adenine dinucleotide - reduced + 2 Trans-Hex-2-enoyl-[acyl-carrier protein]  (cytosol)
   Genes: Soil773|Soil773.peg.2911

1293. MNXR109247_c
   2 Hexanoyl ACP + Nicotinamide adenine dinucleotide phosphate <-> H+ + 2 Trans-Hex-2-enoyl-[acyl-carrier protein] + Nicotinamide adenine dinucleotide phosphate - reduced  (cytosol)
   Genes: Soil773|Soil773.peg.2476 or Soil773|Soil773.peg.718 or Soil773|Soil773.peg.1331 or Soil773|Soil773.peg.2223

1294. MNXR108883_c
   2 Butyryl ACP + Nicotinamide adenine dinucleotide <-> H+ + Nicotinamide adenine dinucleotide - reduced + But-2-enoyl-[acyl-carrier protein]  (cytosol)
   Genes: Soil773|Soil773.peg.2911

1295. MNXR108884_c
   2 Butyryl ACP + Nicotinamide adenine dinucleotide phosphate <-> H+ + But-2-enoyl-[acyl-carrier protein] + Nicotinamide adenine dinucleotide phosphate - reduced  (cytosol)
   Genes: Soil773|Soil773.peg.2476 or Soil773|Soil773.peg.718 or Soil773|Soil773.peg.1331 or Soil773|Soil773.peg.2223

1296. MNXR106946_c
   ATP + Propionate <-> Propanoyl phosphate + ADP  (cytosol)
   Genes: Soil773|Soil773.peg.1341

1297. MNXR142034_c
   Nicotinamide adenine dinucleotide + 3 Isopropylmalate <-> H+ + Nicotinamide adenine dinucleotide - reduced + 3-Carboxy-4-methyl-2-oxopentanoate  (cytosol)
   Genes: Soil773|Soil773.peg.2450

1298. MNXR113436_c
   Nicotinamide adenine dinucleotide + 3-Carboxy-2-hydroxy-4-methylpentanoate -> Nicotinamide adenine dinucleotide - reduced + CO2 + 4-Methyl-2-oxopentanoate  (cytosol)
   Genes: Soil773|Soil773.peg.2450

1299. MNXR100904_c
   (R)-2,3-Dihydroxy-3-methylbutanoate + Nicotinamide adenine dinucleotide phosphate <-> H+ + 2 Oxo 3 hydroxyisovalerate + Nicotinamide adenine dinucleotide phosphate - reduced  (cytosol)
   Genes: Soil773|Soil773.peg.2451

1300. MNXR107914_c
   ALCTT <-> 2 Oxo 3 hydroxyisovalerate  (cytosol)
   Genes: Soil773|Soil773.peg.2451

1301. MNXR134439_c
   Nicotinamide adenine dinucleotide phosphate + 2 3 Dihydroxy isovalerate <-> H+ + 2 Oxo 3 hydroxyisovalerate + Nicotinamide adenine dinucleotide phosphate - reduced  (cytosol)
   Genes: Soil773|Soil773.peg.2451

1302. MNXR100906_c
   (S)-2-Acetolactate <-> 2 Oxo 3 hydroxyisovalerate  (cytosol)
   Genes: Soil773|Soil773.peg.2451

1303. MNXR109258_c
   Nicotinamide adenine dinucleotide + 2 hexadecanoyl acp <-> H+ + Nicotinamide adenine dinucleotide - reduced + 2 Trans-Hexadec-2-enoyl-[acyl-carrier protein]  (cytosol)
   Genes: Soil773|Soil773.peg.2911

1304. MNXR109259_c
   Nicotinamide adenine dinucleotide phosphate + 2 hexadecanoyl acp <-> H+ + 2 Trans-Hexadec-2-enoyl-[acyl-carrier protein] + Nicotinamide adenine dinucleotide phosphate - reduced  (cytosol)
   Genes: Soil773|Soil773.peg.2476 or Soil773|Soil773.peg.718 or Soil773|Soil773.peg.1331 or Soil773|Soil773.peg.2223

1305. MNXR94877_c
   (R)-3-Hydroxydodecanoyl-[acyl-carrier protein] -> H2O + Trans-Dodec-2-enoyl-[acyl-carrier protein]  (cytosol)
   Genes: Soil773|Soil773.peg.1225 or Soil773|Soil773.peg.2953

1306. MNXR95299_c
   Flavin adenine dinucleotide oxidized + Dodecanoyl-CoA (n-C12:0CoA) -> Flavin adenine dinucleotide reduced + Trans-Dodec-2-enoyl-CoA  (cytosol)
   Genes: Soil773|Soil773.peg.2179 or Soil773|Soil773.peg.232 or Soil773|Soil773.peg.2744 or Soil773|Soil773.peg.886

1307. MNXR99128_c
   H2O + Dodecanoyl-CoA (n-C12:0CoA) -> H+ + Coenzyme A + Dodecanoate (n-C12:0)  (cytosol)
   Genes: Soil773|Soil773.peg.1427

1308. MNXR107368_c
   H2O + L-Isoleucine + Nicotinamide adenine dinucleotide <-> H+ + Nicotinamide adenine dinucleotide - reduced + Ammonium + (S)-3-Methyl-2-oxopentanoate  (cytosol)
   Genes: Soil773|Soil773.peg.3463

1309. MNXR97360_c
   (R)-2,3-Dihydroxy-3-methylpentanoate -> H2O + R 2 Oxo 3 methylpentanoate  (cytosol)

1310. MNXR100816_c
   H2O + L-Isoleucine + Nicotinamide adenine dinucleotide <-> H+ + Nicotinamide adenine dinucleotide - reduced + Ammonium + R 2 Oxo 3 methylpentanoate  (cytosol)
   Genes: Soil773|Soil773.peg.3463

1311. MNXR94784_c
   H+ + 2-Dehydro-D-gluconate + Nicotinamide adenine dinucleotide phosphate - reduced -> D-Gluconate + Nicotinamide adenine dinucleotide phosphate  (cytosol)
   Genes: Soil773|Soil773.peg.3507

1312. MNXR95377_c
   H2O + N2-Acetyl-L-ornithine -> Acetate + Ornithine  (cytosol)
   Genes: Soil773|Soil773.peg.950

1313. MNXR138013_c
   Coenzyme A + H2O -> 2 H+ + Adenosine 3',5'-bisphosphate + Pantetheine 4'-phosphate  (cytosol)
   Genes: Soil773|Soil773.peg.972

1314. MNXR95450_c
   AMP + ATP <-> 2 ADP  (cytosol)
   Genes: Soil773|Soil773.peg.3309

1315. MNXR95546_c
   H2O + N-Acetyl-D-glucosamine(anhydrous)N-Acetylmuramyl-tetrapeptide -> N-Acetyl-D-glucosamine(anhydrous)N-Acetylmuramic acid + L-alanine-D-glutamate-meso-2,6-diaminoheptanedioate-D-alanine  (cytosol)
   Genes: Soil773|Soil773.peg.2081

1316. MNXR95550_c
   H2O + N-Acetyl-D-glucosamine(anhydrous)N-Acetylmuramic acid -> N-Acetyl-D-glucosamine + 1,6-anhydrous-N-Acetylmuramate  (cytosol)
   Genes: Soil773|Soil773.peg.2904

1317. MNXR95249_c
   N-Acetyl-D-glucosamine + ATP -> H+ + N-Acetyl-D-glucosamine 6-phosphate + ADP  (cytosol)

1318. MNXR95528_c
   H2O + N-Acetyl-D-glucosamine 6-phosphate -> Acetate + D-Glucosamine 6-phosphate  (cytosol)
   Genes: Soil773|Soil773.peg.2438

1319. MNXR95804_c
   N-Acetyl-D-mannosamine 6-phosphate <-> N-Acetyl-D-glucosamine 6-phosphate  (cytosol)

1320. MNXR95247_c
   N-Acetyl-D-mannosamine <-> N-Acetyl-D-glucosamine  (cytosol)
   Genes: Soil773|Soil773.peg.1894

1321. MNXR95840_c
   H2O + ATP + 1,6-anhydrous-N-Acetylmuramate -> H+ + ADP + N-acetylmuramate 6-phosphate  (cytosol)
   Genes: Soil773|Soil773.peg.2570

1322. MNXR95273_c
   H2O + N-acetylmuramate 6-phosphate -> D-Lactate + N-Acetyl-D-glucosamine 6-phosphate  (cytosol)

1323. MNXR95049_c
   H2O + L-alanine-D-glutamate-meso-2,6-diaminoheptanedioate-D-alanine -> D-Alanine + L-alanine-D-glutamate-meso-2,6-diaminoheptanedioate  (cytosol)
   Genes: Soil773|Soil773.peg.1756

1324. MNXR95547_c
   H2O + N-Acetyl-D-glucosamine(anhydrous)N-Acetylmuramyl-tetrapeptide -> D-Alanine + N-Acetyl-D-glucosamine(anhydrous)N-Acetylmuramyl-tripeptide  (cytosol)
   Genes: Soil773|Soil773.peg.1756

1325. MNXR95543_c
   H2O + N-Acetyl-D-glucosamine(anhydrous)N-Acetylmuramyl-tripeptide -> N-Acetyl-D-glucosamine(anhydrous)N-Acetylmuramic acid + L-alanine-D-glutamate-meso-2,6-diaminoheptanedioate  (cytosol)
   Genes: Soil773|Soil773.peg.2081

1326. MNXR95544_c
   H2O + N-Acetyl-D-glucosamine(anhydrous)N-Acetylmuramyl-tripeptide -> N-Acetyl-D-glucosamine + 1,6-anhydrous-N-Acetylmuramyl-tripeptide  (cytosol)
   Genes: Soil773|Soil773.peg.2904

1327. MNXR95792_c
   H2O + 1,6-anhydrous-N-Acetylmuramyl-tripeptide -> L-alanine-D-glutamate-meso-2,6-diaminoheptanedioate + 1,6-anhydrous-N-Acetylmuramate  (cytosol)
   Genes: Soil773|Soil773.peg.2081

1328. MNXR95548_c
   H2O + N-Acetyl-D-glucosamine(anhydrous)N-Acetylmuramyl-tetrapeptide -> N-Acetyl-D-glucosamine + 1,6-anhydrous-N-Acetylmuramyl-tetrapeptide  (cytosol)
   Genes: Soil773|Soil773.peg.2904

1329. MNXR95793_c
   H2O + 1,6-anhydrous-N-Acetylmuramyl-tetrapeptide -> L-alanine-D-glutamate-meso-2,6-diaminoheptanedioate-D-alanine + 1,6-anhydrous-N-Acetylmuramate  (cytosol)
   Genes: Soil773|Soil773.peg.2081

1330. MNXR95794_c
   H2O + 1,6-anhydrous-N-Acetylmuramyl-tetrapeptide -> D-Alanine + 1,6-anhydrous-N-Acetylmuramyl-tripeptide  (cytosol)
   Genes: Soil773|Soil773.peg.1756

1331. MNXR95754_c
   H2O + Nicotinamide adenine dinucleotide phosphate + Propanal -> 2 H+ + Propionate (n-C3:0) + Nicotinamide adenine dinucleotide phosphate - reduced  (cytosol)
   Genes: Soil773|Soil773.peg.936

1332. MNXR95805_c
   N-Acetyl-D-mannosamine + ATP -> H+ + N-Acetyl-D-mannosamine 6-phosphate + ADP  (cytosol)
   Genes: Soil773|Soil773.peg.246

1333. MNXR95827_c
   AMP + H2O -> Alpha-D-Ribose 5-phosphate + Adenine  (cytosol)
   Genes: Soil773|Soil773.peg.2178

1334. MNXR95858_c
   H+ + 2 ATP -> P1,P4-Bis(5'-adenosyl) tetraphosphate + Diphosphate  (cytosol)
   Genes: Soil773|Soil773.peg.1114

1335. MNXR95856_c
   P1,P4-Bis(5'-adenosyl) tetraphosphate + H2O -> 2 H+ + 2 ADP  (cytosol)
   Genes: Soil773|Soil773.peg.1943

1336. MNXR95940_e
   H+ + L-Arginine -> CO2 + Agmatine  (extracellular space)
   Genes: Soil773|Soil773.peg.2586

1337. MNXR96130_c
   H+ + H2O + ATP -> Ammonium + ITP  (cytosol)
   Genes: none (spontaneous)

1338. MNXR96359_c
   H+ + Nicotinamide adenine dinucleotide - reduced + Benzoate + O2 -> Cis-1,2-Dihydroxycyclohexa-3,5-diene-1-carboxylate + Nicotinamide adenine dinucleotide  (cytosol)
   Genes: Soil773|Soil773.peg.3380

1339. MNXR96366_c
   Cis-1,2-Dihydroxycyclohexa-3,5-diene-1-carboxylate + Nicotinamide adenine dinucleotide -> Nicotinamide adenine dinucleotide - reduced + CO2 + Catechol  (cytosol)
   Genes: Soil773|Soil773.peg.2620

1340. MNXR109719_c
   H+ + Benzoate + O2 + Nicotinamide adenine dinucleotide phosphate - reduced <-> Cis-1,2-Dihydroxycyclohexa-3,5-diene-1-carboxylate + Nicotinamide adenine dinucleotide phosphate  (cytosol)
   Genes: Soil773|Soil773.peg.3380

1341. MNXR96803_c
   H+ + H2O + CMP -> Ammonium + UMP  (cytosol)
   Genes: Soil773|Soil773.peg.2795

1342. MNXR96966_c
   0.5 O2 + 2 Ferrocytochrome c C42H53FeN8O6S2 -> H2O + 2 Ferricytochrome c C42H52FeN8O6S2  (cytosol)
   Genes: (Soil773|Soil773.peg.2021 and Soil773|Soil773.peg.2022 and Soil773|Soil773.peg.2024) or (Soil773|Soil773.peg.2247 and Soil773|Soil773.peg.2249 and Soil773|Soil773.peg.2250)

1343. MNXR97353_c
   2 GTP -> 2 Diphosphate + Cyclic diguanosine monophosphate  (cytosol)
   Genes: Soil773|Soil773.peg.1148 or Soil773|Soil773.peg.1887 or Soil773|Soil773.peg.1917 or Soil773|Soil773.peg.193 or Soil773|Soil773.peg.1951 or Soil773|Soil773.peg.1952 or Soil773|Soil773.peg.2746 or Soil773|Soil773.peg.2797 or Soil773|Soil773.peg.2889 or Soil773|Soil773.peg.3063 or Soil773|Soil773.peg.870

1344. MNXR96524_c
   H2O + Cyclic diguanosine monophosphate -> H+ + 5-Phosphoguanylyl(3->5)guanosine  (cytosol)
   Genes: Soil773|Soil773.peg.1143 or Soil773|Soil773.peg.1148 or Soil773|Soil773.peg.1659 or Soil773|Soil773.peg.193 or Soil773|Soil773.peg.2018 or Soil773|Soil773.peg.2889 or Soil773|Soil773.peg.2939 or Soil773|Soil773.peg.375

1345. MNXR101036_c
   H2O + 5-Phosphoguanylyl(3->5)guanosine -> H+ + 2 GMP  (cytosol)

1346. MNXR97418_c
   Ubiquinone-8 + (S)-Dihydroorotate -> Ubiquinol-8 + Orotate  (cytosol)
   Genes: Soil773|Soil773.peg.863

1347. MNXR97426_c
   (S)-Dihydroorotate + O2 -> Hydrogen peroxide + Orotate  (cytosol)
   Genes: Soil773|Soil773.peg.863

1348. MNXR99130_c
   H2O + Tetradecenoyl-CoA (n-C14:1CoA) -> H+ + Coenzyme A + Tetradecenoate (n-C14:1)  (cytosol)
   Genes: Soil773|Soil773.peg.1427

1349. MNXR99132_c
   H2O + Hexadecenoyl-CoA (n-C16:1CoA) -> H+ + Coenzyme A + Hexadecenoate (n-C16:1)  (cytosol)
   Genes: Soil773|Soil773.peg.1427 or Soil773|Soil773.peg.2362

1350. MNXR99134_c
   Octadecenoyl-CoA (n-C18:1CoA) + H2O -> H+ + Coenzyme A + Octadecenoate (n-C18:1)  (cytosol)
   Genes: Soil773|Soil773.peg.1427

1351. MNXR99216_c
   H+ + Flavin adenine dinucleotide oxidized + Nicotinamide adenine dinucleotide phosphate - reduced -> Flavin adenine dinucleotide reduced + Nicotinamide adenine dinucleotide phosphate  (cytosol)
   Genes: Soil773|Soil773.peg.3858

1352. MNXR99471_c
   Fe2+ + Protoporphyrin -> 2 H+ + Protoheme  (cytosol)
   Genes: Soil773|Soil773.peg.3425

1353. MNXR99561_e
   4 H+ + 4 Fe2+ + O2 -> 4 Fe3+ + 2 H2O  (extracellular space)
   Genes: Soil773|Soil773.peg.675

1354. MNXR99652_c
   D-Fructose 1-phosphate + ATP -> H+ + D-Fructose 1,6-bisphosphate + ADP  (cytosol)
   Genes: Soil773|Soil773.peg.3092

1355. MNXR99985_c
   ATP + D-Galactose <-> H+ + Alpha-D-Galactose 1-phosphate + ADP  (cytosol)

1356. MNXR100413_c
   H2O + Glycerophosphoglycerol -> H+ + Glycerol 3-phosphate + Glycerol  (cytosol)

1357. MNXR100136_e
   H2O + Reduced glutathione -> Cys-Gly + L-Glutamate  (extracellular space)
   Genes: Soil773|Soil773.peg.854

1358. MNXR138491_c
   H2O + GTP -> H+ + Formate + 2-Amino-4-hydroxy-6-(erythro-1,2,3-trihydroxypropyl)dihydropteridine triphosphate  (cytosol)
   Genes: Soil773|Soil773.peg.3389 or Soil773|Soil773.peg.905

1359. MNXR138037_c
   3 H2O + 2-Amino-4-hydroxy-6-(erythro-1,2,3-trihydroxypropyl)dihydropteridine triphosphate -> 2 H+ + Dihydroneopterin + 3 Phosphate  (cytosol)
   Genes: Soil773|Soil773.peg.2430

1360. MNXR138250_c
   H2O + 2-Amino-4-hydroxy-6-(erythro-1,2,3-trihydroxypropyl)dihydropteridine triphosphate -> H+ + Diphosphate + Dihydroneopterin monophosphate  (cytosol)
   Genes: Soil773|Soil773.peg.2026 or Soil773|Soil773.peg.275 or Soil773|Soil773.peg.3669

1361. MNXR126238_c
   Dihydroneopterin monophosphate + H2O -> Dihydroneopterin + Phosphate  (cytosol)
   Genes: Soil773|Soil773.peg.2026 or Soil773|Soil773.peg.275 or Soil773|Soil773.peg.3669

1362. MNXR100454_c
   3 H2O + GTP -> 2 H+ + Diphosphate + Formate + 2 5 Diamino 6 hydroxy 4 5 phosphoribosylamino pyrimidine  (cytosol)
   Genes: Soil773|Soil773.peg.1757

1363. MNXR97430_c
   H+ + H2O + 2 5 Diamino 6 hydroxy 4 5 phosphoribosylamino pyrimidine -> Ammonium + 5-Amino-6-(5'-phosphoribosylamino)uracil  (cytosol)
   Genes: Soil773|Soil773.peg.1764

1364. MNXR95898_c
   H+ + 5-Amino-6-(5'-phosphoribosylamino)uracil + Nicotinamide adenine dinucleotide phosphate - reduced -> 5-Amino-6-(5'-phosphoribitylamino)uracil + Nicotinamide adenine dinucleotide phosphate  (cytosol)
   Genes: Soil773|Soil773.peg.1764

1365. MNXR96145_c
   5-Amino-6-(5'-phosphoribitylamino)uracil + H2O -> 4-(1-D-Ribitylamino)-5-aminouracil + Phosphate  (cytosol)

1366. MNXR100455_c
   3 H2O + GTP -> 2 H+ + Diphosphate + Formate + 2,5-Diamino-6-(ribosylamino)-4-(3H)-pyrimidinone 5'-phosphate  (cytosol)

1367. MNXR97435_c
   H+ + H2O + 2,5-Diamino-6-(ribosylamino)-4-(3H)-pyrimidinone 5'-phosphate -> Ammonium + 5-Amino-6-(5'-phosphoribosylamino)uracil  (cytosol)
   Genes: Soil773|Soil773.peg.1764

1368. MNXR100459_c
   H+ + H2O + GTP -> Ammonium + XTP  (cytosol)
   Genes: none (spontaneous)

1369. MNXR138659_c
   XTP + H2O -> H+ + Diphosphate + Xanthosine 5'-phosphate  (cytosol)
   Genes: Soil773|Soil773.peg.550

1370. MNXR102051_c
   XTP + H2O -> H+ + Diphosphate + XMP  (cytosol)
   Genes: Soil773|Soil773.peg.550

1371. MNXR100544_c_2
   (S)-3-Hydroxyoctanoyl-CoA + Nicotinamide adenine dinucleotide -> H+ + Nicotinamide adenine dinucleotide - reduced + 3-Oxooctanoyl-CoA  (cytosol)
   Genes: Soil773|Soil773.peg.2887 or Soil773|Soil773.peg.3551 or Soil773|Soil773.peg.433

1372. MNXR100546_c_2
   (S)-3-Hydroxydodecanoyl-CoA + Nicotinamide adenine dinucleotide -> H+ + Nicotinamide adenine dinucleotide - reduced + 3-Oxododecanoyl-CoA  (cytosol)
   Genes: Soil773|Soil773.peg.2887 or Soil773|Soil773.peg.3551 or Soil773|Soil773.peg.433

1373. MNXR95199_c_2
   Coenzyme A + 3-Oxododecanoyl-CoA -> Decanoyl-CoA (n-C10:0CoA) + Acetyl-CoA  (cytosol)
   Genes: Soil773|Soil773.peg.2595

1374. MNXR95298_c
   Decanoyl-CoA (n-C10:0CoA) + Flavin adenine dinucleotide oxidized <-> Flavin adenine dinucleotide reduced + Trans-Dec-2-enoyl-CoA  (cytosol)
   Genes: Soil773|Soil773.peg.2179 or Soil773|Soil773.peg.232 or Soil773|Soil773.peg.2744 or Soil773|Soil773.peg.886

1375. MNXR95312_c
   Decanoyl CoA + Nicotinamide adenine dinucleotide <-> H+ + Nicotinamide adenine dinucleotide - reduced + Trans-Dec-2-enoyl-CoA  (cytosol)
   Genes: Soil773|Soil773.peg.886

1376. MNXR97889_c
   H2O + Trans-Dec-2-enoyl-CoA -> (S)-3-Hydroxydecanoyl-CoA  (cytosol)
   Genes: Soil773|Soil773.peg.2887 or Soil773|Soil773.peg.975 or Soil773|Soil773.peg.3543

1377. MNXR100545_c_2
   (S)-3-Hydroxydecanoyl-CoA + Nicotinamide adenine dinucleotide -> H+ + Nicotinamide adenine dinucleotide - reduced + 3-Oxodecanoyl-CoA  (cytosol)
   Genes: Soil773|Soil773.peg.2887 or Soil773|Soil773.peg.3551 or Soil773|Soil773.peg.433

1378. MNXR95198_c_2
   Coenzyme A + 3-Oxodecanoyl-CoA -> Acetyl-CoA + Octanoyl-CoA (n-C8:0CoA)  (cytosol)
   Genes: Soil773|Soil773.peg.2595

1379. MNXR99140_c
   H2O + Octanoyl-CoA (n-C8:0CoA) -> H+ + Coenzyme A + Octanoate (n-C8:0)  (cytosol)
   Genes: Soil773|Soil773.peg.1427

1380. MNXR109095_c
   Flavin adenine dinucleotide oxidized + Decanoyl CoA <-> Flavin adenine dinucleotide reduced + Trans-Dec-2-enoyl-CoA  (cytosol)
   Genes: Soil773|Soil773.peg.886 or Soil773|Soil773.peg.3465 or Soil773|Soil773.peg.2744

1381. MNXR99127_c
   Decanoyl-CoA (n-C10:0CoA) + H2O -> H+ + Coenzyme A + Decanoate (n-C10:0)  (cytosol)
   Genes: Soil773|Soil773.peg.1427

1382. MNXR95200_c
   Coenzyme A + 3-Oxododecanoyl-CoA -> Acetyl-CoA + Decanoyl CoA  (cytosol)
   Genes: Soil773|Soil773.peg.3467 or Soil773|Soil773.peg.1252

1383. MNXR100549_c_2
   (S)-3-Hydroxyoctadecanoyl-CoA + Nicotinamide adenine dinucleotide -> H+ + Nicotinamide adenine dinucleotide - reduced + 3-Oxooctadecanoyl-CoA  (cytosol)
   Genes: Soil773|Soil773.peg.2887 or Soil773|Soil773.peg.433

1384. MNXR95196_c_2
   Coenzyme A + 3-Oxohexanoyl-CoA -> Acetyl-CoA + Butanoyl-CoA  (cytosol)
   Genes: Soil773|Soil773.peg.2595 or Soil773|Soil773.peg.3467

1385. MNXR101133_c
   Dihydrolipoyl carrier protein LarG + Nicotinamide adenine dinucleotide -> H+ + Nicotinamide adenine dinucleotide - reduced + Lipoyl carrier protein LarG  (cytosol)

1386. MNXR138572_c
   H+ + GTP + D-Mannose 1-phosphate -> Diphosphate + GDP-D-mannose  (cytosol)
   Genes: Soil773|Soil773.peg.1554

1387. MNXR100091_c
   H2O + GDP-D-mannose -> H+ + D-Mannose + GDP  (cytosol)

1388. MNXR138046_c
   D-Mannose + ATP -> H+ + ADP + D-Mannose 6-phosphate  (cytosol)

1389. MNXR138640_c
   D-Mannose 1-phosphate <-> D-Mannose 6-phosphate  (cytosol)
   Genes: Soil773|Soil773.peg.2577

1390. MNXR138573_c
   H+ + GDP + D-Mannose 1-phosphate -> GDP-D-mannose + Phosphate  (cytosol)
   Genes: Soil773|Soil773.peg.1554 or Soil773|Soil773.peg.2701

1391. MNXR101426_e
   Two linked disacharide pentapeptide murein units (uncrosslinked, middle of chain) -> D-Alanine + Two disacharide linked murein units, pentapeptide crosslinked tetrapeptide (A2pm->D-ala) (middle of chain)  (extracellular space)
   Genes: Soil773|Soil773.peg.1790 or Soil773|Soil773.peg.1959 or Soil773|Soil773.peg.2131 or Soil773|Soil773.peg.530

1392. MNXR101429_e
   H2O + Two disacharide linked murein units, pentapeptide crosslinked tetrapeptide (A2pm->D-ala) (middle of chain) -> D-Alanine + Two disacharide linked murein units, tetrapeptide corsslinked tetrapeptide (A2pm->D-ala) (middle of chain)  (extracellular space)
   Genes: Soil773|Soil773.peg.1982

1393. MNXR101434_e
   H2O + Two disacharide linked murein units, tetrapeptide corsslinked tetrapeptide (A2pm->D-ala) (middle of chain) -> Two linked disacharide tetrapeptide murein units (uncrosslinked, middle of chain)  (extracellular space)

1394. MNXR101612_e
   H2O + Two linked disacharide tetrapeptide murein units (uncrosslinked, middle of chain) -> D-Alanine + Two linked disacharide tetrapeptide and tripeptide murein units (uncrosslinked, middle of chain)  (extracellular space)

1395. MNXR101614_e
   H2O + Two linked disacharide tetrapeptide and tripeptide murein units (uncrosslinked, middle of chain) -> D-Alanine + Two linked disacharide tripeptide murein units (uncrosslinked, middle of chain)  (extracellular space)

1396. MNXR101628_e
   Two linked disacharide tripeptide murein units (uncrosslinked, middle of chain) -> 2 N-Acetyl-D-glucosamine(anhydrous)N-Acetylmuramyl-tripeptide  (extracellular space)
   Genes: Soil773|Soil773.peg.1616 or Soil773|Soil773.peg.2128 or Soil773|Soil773.peg.2215 or Soil773|Soil773.peg.3517

1397. MNXR95543_e
   H2O + N-Acetyl-D-glucosamine(anhydrous)N-Acetylmuramyl-tripeptide -> N-Acetyl-D-glucosamine(anhydrous)N-Acetylmuramic acid + L-alanine-D-glutamate-meso-2,6-diaminoheptanedioate  (extracellular space)
   Genes: Soil773|Soil773.peg.982

1398. MNXR101627_e
   Two linked disacharide tetrapeptide and tripeptide murein units (uncrosslinked, middle of chain) -> N-Acetyl-D-glucosamine(anhydrous)N-Acetylmuramyl-tetrapeptide + N-Acetyl-D-glucosamine(anhydrous)N-Acetylmuramyl-tripeptide  (extracellular space)
   Genes: Soil773|Soil773.peg.1616 or Soil773|Soil773.peg.2128 or Soil773|Soil773.peg.2215 or Soil773|Soil773.peg.3517

1399. MNXR95546_e
   H2O + N-Acetyl-D-glucosamine(anhydrous)N-Acetylmuramyl-tetrapeptide -> N-Acetyl-D-glucosamine(anhydrous)N-Acetylmuramic acid + L-alanine-D-glutamate-meso-2,6-diaminoheptanedioate-D-alanine  (extracellular space)
   Genes: Soil773|Soil773.peg.982

1400. MNXR95049_e
   H2O + L-alanine-D-glutamate-meso-2,6-diaminoheptanedioate-D-alanine -> D-Alanine + L-alanine-D-glutamate-meso-2,6-diaminoheptanedioate  (extracellular space)

1401. MNXR101626_e
   Two linked disacharide tetrapeptide murein units (uncrosslinked, middle of chain) -> 2 N-Acetyl-D-glucosamine(anhydrous)N-Acetylmuramyl-tetrapeptide  (extracellular space)
   Genes: Soil773|Soil773.peg.1616 or Soil773|Soil773.peg.2128 or Soil773|Soil773.peg.2215 or Soil773|Soil773.peg.3517

1402. MNXR101428_e
   Three linked disacharide pentapeptide murein units (uncrosslinked, middle of chain) -> 2 D-Alanine + Three disacharide linked murein units (pentapeptide crosslinked tetrapeptide (A2pm->D-ala) tetrapeptide corsslinked tetrapeptide (A2pm->D-ala)) (middle of chain)  (extracellular space)
   Genes: Soil773|Soil773.peg.1790 or Soil773|Soil773.peg.1959 or Soil773|Soil773.peg.2131 or Soil773|Soil773.peg.530

1403. MNXR101430_e
   H2O + Three disacharide linked murein units (pentapeptide crosslinked tetrapeptide (A2pm->D-ala) tetrapeptide corsslinked tetrapeptide (A2pm->D-ala)) (middle of chain) -> D-Alanine + Three disacharide linked murein units (tetrapeptide crosslinked tetrapeptide (A2pm->D-ala) & tetrapeptide corsslinked tetrapeptide (A2pm->D-ala)) (middle of chain)  (extracellular space)
   Genes: Soil773|Soil773.peg.1982

1404. MNXR101437_e
   H2O + Three disacharide linked murein units (tetrapeptide crosslinked tetrapeptide (A2pm->D-ala) & tetrapeptide corsslinked tetrapeptide (A2pm->D-ala)) (middle of chain) -> Three disacharide linked murein units (tetrapeptide crosslinked tetrapeptide (A2pm->D-ala), one uncrosslinked tetrapaptide) (middle of chain)  (extracellular space)

1405. MNXR101629_e
   Three disacharide linked murein units (tetrapeptide crosslinked tetrapeptide (A2pm->D-ala), one uncrosslinked tetrapaptide) (middle of chain) -> Two disacharide linked murein units, tetrapeptide corsslinked tetrapeptide (A2pm->D-ala) (middle of chain) + N-Acetyl-D-glucosamine(anhydrous)N-Acetylmuramyl-tetrapeptide  (extracellular space)
   Genes: Soil773|Soil773.peg.1616 or Soil773|Soil773.peg.2128 or Soil773|Soil773.peg.2215 or Soil773|Soil773.peg.3517

1406. MNXR101431_e
   H2O + Two linked disacharide pentapeptide murein units (uncrosslinked, middle of chain) -> D-Alanine + Two linked disacharide pentapeptide and tetrapeptide murein units (uncrosslinked, middle of chain)  (extracellular space)
   Genes: Soil773|Soil773.peg.1982

1407. MNXR101432_e
   H2O + Two linked disacharide pentapeptide and tetrapeptide murein units (uncrosslinked, middle of chain) -> D-Alanine + Two linked disacharide tetrapeptide murein units (uncrosslinked, middle of chain)  (extracellular space)
   Genes: Soil773|Soil773.peg.1982

1408. MNXR101861_c
   H2O + Nicotinamide adenine dinucleotide -> 2 H+ + AMP + NMN  (cytosol)
   Genes: Soil773|Soil773.peg.1075 or Soil773|Soil773.peg.3675

1409. MNXR101970_c
   H2O + NMN -> N Ribosylnicotinamide + Phosphate  (cytosol)
   Genes: Soil773|Soil773.peg.1884 or Soil773|Soil773.peg.881

1410. MNXR103048_c
   N Ribosylnicotinamide + Phosphate <-> H+ + Nicotinamide + Alpha-D-Ribose 1-phosphate  (cytosol)

1411. MNXR101977_c
   H2O + Nicotinamide -> Ammonium + Nicotinate  (cytosol)
   Genes: Soil773|Soil773.peg.2075 or Soil773|Soil773.peg.218 or Soil773|Soil773.peg.3486

1412. MNXR106899_c
   N Ribosylnicotinamide + H2O -> H+ + Nicotinamide + D-Ribose  (cytosol)
   Genes: Soil773|Soil773.peg.534

1413. MNXR101969_c
   H2O + NMN -> 2 Ammonium + Nicotinate D-ribonucleotide  (cytosol)
   Genes: Soil773|Soil773.peg.1031

1414. MNXR101870_c
   H+ + Nicotinamide adenine dinucleotide - reduced + Ubiquinone -> Ubiquinol + Nicotinamide adenine dinucleotide  (cytosol)
   Genes: Soil773|Soil773.peg.1179 and Soil773|Soil773.peg.3735 and Soil773|Soil773.peg.3737

1415. MNXR101871_c
   H+ + Nicotinamide adenine dinucleotide - reduced + Menaquinone 7 -> Menaquinol 7 + Nicotinamide adenine dinucleotide  (cytosol)
   Genes: Soil773|Soil773.peg.1265

1416. MNXR101872_c
   H+ + Nicotinamide adenine dinucleotide - reduced + Ubiquinone-8 -> Ubiquinol-8 + Nicotinamide adenine dinucleotide  (cytosol)
   Genes: Soil773|Soil773.peg.1265 or (Soil773|Soil773.peg.1179 and Soil773|Soil773.peg.3735 and Soil773|Soil773.peg.3737)

1417. MNXR101882_c
   ATP + Nicotinamide adenine dinucleotide -> H+ + Nicotinamide adenine dinucleotide phosphate + ADP  (cytosol)
   Genes: Soil773|Soil773.peg.882

1418. MNXR101891_c
   H+ + Ubiquinone-8 + Nicotinamide adenine dinucleotide phosphate - reduced -> Ubiquinol-8 + Nicotinamide adenine dinucleotide phosphate  (cytosol)
   Genes: Soil773|Soil773.peg.1330 or Soil773|Soil773.peg.3327

1419. MNXR101898_c
   Nicotinamide adenine dinucleotide phosphate - reduced + Nicotinamide adenine dinucleotide -> Nicotinamide adenine dinucleotide - reduced + Nicotinamide adenine dinucleotide phosphate  (cytosol)
   Genes: Soil773|Soil773.peg.460 or (Soil773|Soil773.peg.455 and Soil773|Soil773.peg.459 and Soil773|Soil773.peg.460)

1420. MNXR101948_c
   H+ <->  (cytosol)
   Genes: none (spontaneous)

1421. MNXR102010_c
   H+ + Nicotinamide adenine dinucleotide - reduced + O2 -> Hydrogen peroxide + Nicotinamide adenine dinucleotide  (cytosol)
   Genes: Soil773|Soil773.peg.1468

1422. MNXR102012_c
   O-Succinylbenzoyl-CoA -> Coenzyme A + 1,4-Dihydroxy-2-naphthoate  (cytosol)
   Genes: Soil773|Soil773.peg.3569

1423. MNXR102034_c
   H2O + CMP -> Cytidine + Phosphate  (cytosol)
   Genes: Soil773|Soil773.peg.2847